One subsystem of KBase model GCF_000577895.1, a genome-scale metabolic model of Clostridium bornimense: 7 reactions and 6 genes.
The model file names no subsystems; reactions are grouped by the subsystem or pathway that their identifiers have in BiGG, VMH, KEGG or MetaCyc, so a group may be only a fragment of its pathway.

- L-Malate <=> H2O + Fumarate in the cytosol. (S)-malate hydro-lyase (fumarate-forming) (EC 4.2.1.2), encoded by CM240_RS00160 and CM240_RS00155. KEGG R01082.
- NADP + Isocitrate <=> NADPH + H+ + Oxalosuccinate in the cytosol. Isocitrate:NADP+ oxidoreductase (decarboxylating) (EC 1.1.1.42), encoded by CM240_RS09055. KEGG R01899.
- H+ + Oxalosuccinate => CO2 + 2-Oxoglutarate in the cytosol. oxalosuccinate carboxy-lyase (2-oxoglutarate-forming) (EC 1.1.1.42, 4.1.1.-), encoded by CM240_RS09055. KEGG R00268.
- Isocitrate <=> H2O + cis-Aconitate in the cytosol. isocitrate hydro-lyase (cis-aconitate-forming) (EC 4.2.1.3), encoded by CM240_RS05805. KEGG R01900.
- Citrate <=> H2O + cis-Aconitate in the cytosol. citrate hydro-lyase (cis-aconitate-forming) (EC 4.2.1.3, 4.2.1.4), encoded by CM240_RS05805. KEGG R01325.
- H2O + Acetyl-CoA + Oxaloacetate => CoA + H+ + Citrate in the cytosol. acetyl-CoA:oxaloacetate C-acetyltransferase (thioester-hydrolysing) (EC 2.3.3.1, 2.3.3.16, 2.3.3.3), encoded by CM240_RS02055 and CM240_RS03715. KEGG R00351.
- ATP + CoA + Succinate => ADP + Phosphate + Succinyl-CoA in the cytosol. Succinate:CoA ligase (ADP-forming) (EC 6.2.1.5), no gene assigned. KEGG R00405.

Genes: CM240_RS09055, CM240_RS00160, CM240_RS00155, CM240_RS05805, CM240_RS02055, CM240_RS03715

Subsystem: Citrate cycle (TCA cycle)